Lactobacillus plantarum strain LP2 (Tjmoutinho/Lactobacillus): Porphyrin and chlorophyll metabolism
Organism: Lactiplantibacillus plantarum
17 reactions and 4 genes.
The model file names no subsystems; reactions are grouped by the subsystem or pathway that their identifiers have in BiGG, VMH, KEGG or MetaCyc, so a group may be only a fragment of its pathway.

1. L-Glutamate:tRNA(Glu) ligase (AMP-forming), EC 6.1.1.17, 6.1.1.24
   ATP + L-Glutamate + tRNA-Glu -> PPi + AMP + H+ + L-Glutamyl-tRNA-Glu  (cytosol)
   Genes: 1590_._467_._peg_._523

2. precorrin-8X methylmutase, EC 5.4.1.2, 5.4.99.60
   2 H+ + Cobalt-precorrin 8 <-> Cobyrinate  (cytosol)
   Genes: 1590_._467_._peg_._610

3. Precorrin 8X 11,12-methylmutase, EC 5.4.1.2, 5.4.99.61
   3 H+ + Precorrin 8 <-> Hydrogenobyrinate  (cytosol)
   Genes: 1590_._467_._peg_._610

4. protoheme ferro-lyase (protoporphyrin-forming), EC 4.99.1.1
   Protoporphyrin + Fe2+ <-> Heme + 2 H+  (cytosol)
   Genes: 1590_._467_._peg_._1096

5. Protoporphyrinogen-IX:oxygen oxidoreductase, EC 1.3.3.4
   6 H2O + 2 Protoporphyrin -> 3 O2 + 2 ProtoporphyrinogenIX  (cytosol)

6. Coproporphyrinogen:oxygen oxidoreductase(decarboxylating), EC 1.3.3.3
   2 H2O + 2 CO2 + ProtoporphyrinogenIX -> O2 + 2 H+ + CoproporphyrinogenIII  (cytosol)

7. Uroporphyrinogen-III carboxy-lyase, EC 4.1.1.37
   4 CO2 + CoproporphyrinogenIII -> 4 H+ + UroporphyrinogenIII  (cytosol)

8. S-Adenosyl-L-methionine:uroporphyrin-III C-methyltransferase, EC 2.1.1.107
   2 S-Adenosyl-L-methionine + UroporphyrinogenIII -> 2 S-Adenosyl-homocysteine + H+ + Precorrin 2  (cytosol)

9. S-Adenosyl-L-methionine:uroporphyrin-III C-methyltransferase, EC 1.3.1.76
   NAD + Precorrin 2 -> NADH + 2 H+ + Sirohydrochlorin  (cytosol)

10. S-Adenosyl-L-methionine:uroporphyrin-III C-methyltransferase, EC 4.99.1.4
   Sirohydrochlorin + Fe2+ -> 2 H+ + Siroheme  (cytosol)

11. Nicotinate-nucleotide:dimethylbenzimidazole phospho-D-ribosyltransferase, EC 2.4.2.21
   Nicotinate ribonucleotide + Dimethylbenzimidazole -> H+ + Niacin + alpha-Ribazole 5'-phosphate  (cytosol)

12. alpha-ribazole 5-phosphate phosphatase, EC 3.1.3.73
   H2O + alpha-Ribazole 5'-phosphate -> Phosphate + alpha-Ribazole  (cytosol)

13. Adenosylcobalamin 5'-phosphate synthase, EC 2.7.8.26
   alpha-Ribazole + Adenosylcobinamide-GDP -> H+ + GMP + Calomide  (cytosol)

14. ATP:cobinamide Cobeta-adenosyltransferase, EC 2.5.1.17
   ATP + H+ + Cobinamide -> Triphosphate + Adenosyl cobinamide  (cytosol)

15. Adenosyl cobinamide kinase, EC 2.7.1.156
   ATP + Adenosyl cobinamide <-> ADP + H+ + Adenosyl cobinamide phosphate  (cytosol)
   Genes: 1590_._467_._peg_._3069

16. rxn04413, EC 2.7.1.156
   GTP + Adenosyl cobinamide <-> GDP + H+ + Adenosyl cobinamide phosphate  (cytosol)
   Genes: 1590_._467_._peg_._3069

17. Adenosyl cobinamide phosphate guanyltransferase, EC 2.7.7.62
   GTP + Adenosyl cobinamide phosphate -> PPi + H+ + Adenosylcobinamide-GDP  (cytosol)